# Carbon metabolism - Synechococcus sp. CC9311
KEGG pathway syg01200
Organism: Synechococcus sp. CC9311 (Prokaryotes > Bacteria > Cyanobacteriota > Synechococcus)
Projected from a reference pathway through KEGG orthologs, so not all of it need apply to this organism.
Class: Pathway map

Carbon metabolism is the most basic aspect of life. This map presents an overall view of central carbon metabolism, where the number of carbons is shown for each compound denoted by a circle, excluding a cofactor (CoA, CoM, THF, or THMPT) that is replaced by an asterisk. The map contains carbon utilization pathways of glycolysis (map00010), pentose phosphate pathway (map00030), and citrate cycle (map00020), and six known carbon fixation pathways (map00710 and map00720) as well as some pathways of methane metabolism (map00680). The six carbon fixation pathways are: (1) reductive pentose phosphate cycle (Calvin cycle) in plants and cyanobacteria that perform oxygenic photosynthesis, (2) reductive citrate cycle in photosynthetic green sulfur bacteria and some chemolithoautotrophs, (3) 3-hydroxypropionate bi-cycle in photosynthetic green nonsulfur bacteria, two variants of 4-hydroxybutyrate pathways in Crenarchaeota called (4) hydroxypropionate-hydroxybutyrate cycle and (5) dicarboxylate-hydroxybutyrate cycle, and (6) reductive acetyl-CoA pathway in methanogenic bacteria.

Reductive pentose phosphate cycle (Calvin cycle) (module M00165, complete in this genome)
Step 1: CO2 + D-Ribulose 1,5-bisphosphate => 3-Phospho-D-glycerate. D-Ribulose 1,5-bisphosphate + CO2 + H2O <=> 2 3-Phospho-D-glycerate (R00024, EC 4.1.1.39). Catalysed by ribulose-bisphosphate carboxylase large chain: cbbL (sync_1967); ribulose-bisphosphate carboxylase small chain: cbbS (sync_1966).
Step 2: 3-Phospho-D-glycerate <=> 3-Phospho-D-glyceroyl phosphate. ATP + 3-Phospho-D-glycerate <=> ADP + 3-Phospho-D-glyceroyl phosphate (R01512, EC 2.7.2.3). Catalysed by phosphoglycerate kinase: pgk (sync_2709).
Step 3: 3-Phospho-D-glyceroyl phosphate <=> D-Glyceraldehyde 3-phosphate. D-Glyceraldehyde 3-phosphate + Orthophosphate + NAD+ <=> 3-Phospho-D-glyceroyl phosphate + NADH + H+ (R01061, EC 1.2.1.12, 1.2.1.59). Catalysed by glyceraldehyde 3-phosphate dehydrogenase (phosphorylating): gap-2 (sync_0872); glyceraldehyde-3-phosphate dehydrogenase (NAD(P)+) (phosphorylating): gap-1 (sync_0029). Alternatively: D-Glyceraldehyde 3-phosphate + Orthophosphate + NADP+ <=> 3-Phospho-D-glyceroyl phosphate + NADPH + H+ (R01063, EC 1.2.1.59). Catalysed by glyceraldehyde-3-phosphate dehydrogenase (NAD(P)+) (phosphorylating): gap-1.
Step 4: D-Glyceraldehyde 3-phosphate <=> Glycerone phosphate (R01015, EC 5.3.1.1). Catalysed by triosephosphate isomerase (TIM): tpiA (sync_1210).
Step 5: D-Glyceraldehyde 3-phosphate + Glycerone phosphate <=> D-Fructose 1,6-bisphosphate. D-Fructose 1,6-bisphosphate <=> Glycerone phosphate + D-Glyceraldehyde 3-phosphate (R01068, EC 4.1.2.13). Catalysed by fructose-bisphosphate aldolase, class I: sync_1704; fructose-bisphosphate aldolase, class II: fba (sync_1703).
Step 6: D-Fructose 1,6-bisphosphate => D-Fructose 6-phosphate. D-Fructose 1,6-bisphosphate + H2O <=> D-Fructose 6-phosphate + Orthophosphate (R00762, EC 3.1.3.11). Catalysed by fructose-1,6-bisphosphatase II / sedoheptulose-1,7-bisphosphatase: glpX (sync_1685).
Step 7: D-Fructose 6-phosphate + D-Glyceraldehyde 3-phosphate <=> D-Erythrose 4-phosphate + D-Xylulose 5-phosphate (R01067, EC 2.2.1.1). Catalysed by transketolase: tkt (sync_0130).
Step 8: D-Erythrose 4-phosphate + Glycerone phosphate => Sedoheptulose 1,7-bisphosphate. Sedoheptulose 1,7-bisphosphate <=> Glycerone phosphate + D-Erythrose 4-phosphate (R01829, EC 4.1.2.13). Catalysed by fructose-bisphosphate aldolase, class I: sync_1704; fructose-bisphosphate aldolase, class II: fba.
Step 9: From the product of step 7: D-Erythrose 4-phosphate + D-Fructose 6-phosphate <=> Sedoheptulose 7-phosphate + D-Glyceraldehyde 3-phosphate. Sedoheptulose 7-phosphate + D-Glyceraldehyde 3-phosphate <=> D-Erythrose 4-phosphate + D-Fructose 6-phosphate (R08575, EC 2.2.1.2). Catalysed by transaldolase: tal (sync_2008), sync_2287.
Step 10: From the product of step 8: Sedoheptulose 1,7-bisphosphate => Sedoheptulose 7-phosphate. Sedoheptulose 1,7-bisphosphate + H2O <=> Sedoheptulose 7-phosphate + Orthophosphate (R01845, EC 3.1.3.11, 3.1.3.37). Catalysed by fructose-1,6-bisphosphatase II / sedoheptulose-1,7-bisphosphatase: glpX.
Step 11: Sedoheptulose 7-phosphate + D-Glyceraldehyde 3-phosphate <=> D-Ribose 5-phosphate + D-Xylulose 5-phosphate (R01641, EC 2.2.1.1). Catalysed by transketolase: tkt.
Step 12: D-Ribose 5-phosphate <=> D-Ribulose 5-phosphate (R01056, EC 5.3.1.6). Catalysed by ribose 5-phosphate isomerase A: rpiA (sync_2363).
Step 13: From the product of step 11: D-Xylulose 5-phosphate <=> D-Ribulose 5-phosphate. D-Ribulose 5-phosphate <=> D-Xylulose 5-phosphate (R01529, EC 5.1.3.1). Catalysed by ribulose-phosphate 3-epimerase: rpe-1 (sync_1683), rpe-2 (sync_1684).
Step 14: D-Ribulose 5-phosphate => D-Ribulose 1,5-bisphosphate. ATP + D-Ribulose 5-phosphate <=> ADP + D-Ribulose 1,5-bisphosphate (R01523, EC 2.7.1.19). Catalysed by phosphoribulokinase: sync_1711.

Pentose phosphate pathway (Pentose phosphate cycle) (module M00004, complete in this genome)
Step 1: beta-D-Glucose 6-phosphate => D-Glucono-1,5-lactone 6-phosphate. beta-D-Glucose 6-phosphate + NADP+ <=> D-Glucono-1,5-lactone 6-phosphate + NADPH + H+ (R02736, EC 1.1.1.363, 1.1.1.49). Catalysed by glucose-6-phosphate 1-dehydrogenase: zwf (sync_1002). Alternatively: beta-D-Glucose 6-phosphate + NAD+ <=> D-Glucono-1,5-lactone 6-phosphate + NADH + H+ (R10907, EC 1.1.1.363). Catalysed by glucose-6-phosphate 1-dehydrogenase: zwf.
Step 2: D-Glucono-1,5-lactone 6-phosphate => 6-Phospho-D-gluconate. D-Glucono-1,5-lactone 6-phosphate + H2O <=> 6-Phospho-D-gluconate (R02035, EC 3.1.1.31). Catalysed by 6-phosphogluconolactonase: pgl (sync_1689).
Step 3: 6-Phospho-D-gluconate => D-Ribulose 5-phosphate. 6-Phospho-D-gluconate + NADP+ <=> D-Ribulose 5-phosphate + CO2 + NADPH + H+ (R01528, EC 1.1.1.44). Catalysed by 6-phosphogluconate dehydrogenase: gnd (sync_1688). Alternatively: 6-Phospho-D-gluconate + NAD+ <=> D-Ribulose 5-phosphate + CO2 + NADH + H+ (R10221, EC 1.1.1.343). Catalysed by 6-phosphogluconate dehydrogenase: gnd.
Step 4: D-Ribulose 5-phosphate <=> D-Xylulose 5-phosphate. Reaction R01529 (rpe-1, rpe-2), as in step 13 of module M00165.
Step 5: From the product of step 3: D-Ribulose 5-phosphate <=> D-Ribose 5-phosphate. Reaction R01056 (rpiA), as in step 12 of module M00165.
Step 6: D-Ribose 5-phosphate + D-Xylulose 5-phosphate <=> Sedoheptulose 7-phosphate + D-Glyceraldehyde 3-phosphate. Reaction R01641 (tkt), as in step 11 of module M00165.
Step 7: Sedoheptulose 7-phosphate + D-Glyceraldehyde 3-phosphate <=> D-Erythrose 4-phosphate + D-Fructose 6-phosphate. Reaction R08575 (tal, sync_2287), as in step 9 of module M00165.
Step 8: D-Erythrose 4-phosphate + D-Xylulose 5-phosphate <=> D-Fructose 6-phosphate + D-Glyceraldehyde 3-phosphate. Reaction R01067 (tkt), as in step 7 of module M00165.
Step 9: D-Fructose 6-phosphate <=> alpha-D-Glucose 6-phosphate. alpha-D-Glucose 6-phosphate <=> D-Fructose 6-phosphate (R13199, EC 5.3.1.9). Catalysed by glucose-6-phosphate isomerase: pgi (sync_1376).
Step 10: alpha-D-Glucose 6-phosphate <=> beta-D-Glucose 6-phosphate (R02739, EC 5.3.1.9). Catalysed by glucose-6-phosphate isomerase: pgi.

Glycolysis, core module involving three-carbon compounds (module M00002, complete in this genome)
Step 1: Glycerone phosphate <=> D-Glyceraldehyde 3-phosphate. Reaction R01015 (tpiA), as in step 4 of module M00165.
Step 2: D-Glyceraldehyde 3-phosphate <=> 3-Phospho-D-glyceroyl phosphate. Reaction R01061 (gap-2, gap-1), as in step 3 of module M00165. Alternatively: Reaction R01063 (gap-1), as in step 3 of module M00165.
Step 3: 3-Phospho-D-glyceroyl phosphate <=> 3-Phospho-D-glycerate. Reaction R01512 (pgk), as in step 2 of module M00165.
Step 4: 3-Phospho-D-glycerate <=> 2-Phospho-D-glycerate. 2-Phospho-D-glycerate <=> 3-Phospho-D-glycerate (R01518, EC 5.4.2.12). Catalysed by 2,3-bisphosphoglycerate-independent phosphoglycerate mutase: gpmI (sync_2276).
Step 5: 2-Phospho-D-glycerate <=> Phosphoenolpyruvate. 2-Phospho-D-glycerate <=> Phosphoenolpyruvate + H2O (R00658, EC 4.2.1.11). Catalysed by enolase 1/2/3: eno (sync_2732).
Step 6: Phosphoenolpyruvate => Pyruvate. ATP + Pyruvate <=> ADP + Phosphoenolpyruvate (R00200, EC 2.7.1.40). Catalysed by pyruvate kinase: pyk (sync_1415).

Glycine cleavage system (module M00621, complete in this genome)
Step 1: Glycine + Lipoylprotein <=> [Protein]-S8-aminomethyldihydrolipoyllysine + CO2 (R03425, EC 1.4.4.2). Catalysed by glycine cleavage system P protein (glycine dehydrogenase): gcvP (sync_2788).
Step 2: [Protein]-S8-aminomethyldihydrolipoyllysine + Tetrahydrofolate <=> Dihydrolipoylprotein + 5,10-Methylenetetrahydrofolate + Ammonia (R04125, EC 2.1.2.10). Catalysed by glycine cleavage system T protein (aminomethyltransferase): gcvT (sync_2853).
Step 3: Dihydrolipoylprotein => Lipoylprotein. Dihydrolipoylprotein + NAD+ <=> Lipoylprotein + NADH + H+ (R03815, EC 1.8.1.4). Catalysed by dihydrolipoyl dehydrogenase: lpdA (sync_0750).
Step 4: From the substrate of step 2: Glycine + Tetrahydrofolate => Ammonia + 5,10-Methylenetetrahydrofolate. Glycine + Tetrahydrofolate + NAD+ <=> 5,10-Methylenetetrahydrofolate + Ammonia + CO2 + NADH + H+ (R01221, EC 1.4.1.27). Catalysed by glycine cleavage system P protein (glycine dehydrogenase): gcvP; dihydrolipoyl dehydrogenase: lpdA; glycine cleavage system T protein (aminomethyltransferase): gcvT; glycine cleavage system H protein: gcvH (sync_2789).

Citrate cycle, first carbon oxidation, oxaloacetate => 2-oxoglutarate (module M00010, complete in this genome)
Step 1: Oxaloacetate + Acetyl-CoA <=> Citrate. Citrate + CoA <=> Acetyl-CoA + H2O + Oxaloacetate (R00351, EC 2.3.3.1, 2.3.3.5). Catalysed by citrate synthase: citZ (sync_2626).
Step 2: Citrate => Isocitrate. Citrate <=> cis-Aconitate + H2O (R01325, EC 4.2.1.3). Catalysed by aconitate hydratase 2 / 2-methylisocitrate dehydratase: acnB (sync_2910). Then: Isocitrate <=> cis-Aconitate + H2O (R01900, EC 4.2.1.3). Catalysed by aconitate hydratase 2 / 2-methylisocitrate dehydratase: acnB. Alternatively: Citrate <=> Isocitrate (R01324, EC 4.2.1.3). Catalysed by aconitate hydratase 2 / 2-methylisocitrate dehydratase: acnB.
Step 3: Isocitrate => 2-Oxoglutarate. Isocitrate + NADP+ <=> Oxalosuccinate + NADPH + H+ (R01899, EC 1.1.1.42). Catalysed by isocitrate dehydrogenase: icd (sync_0214). Then: Oxalosuccinate <=> 2-Oxoglutarate + CO2 (R00268, EC 1.1.1.42). Catalysed by isocitrate dehydrogenase: icd. Alternatively: Isocitrate + NADP+ <=> 2-Oxoglutarate + CO2 + NADPH + H+ (R00267, EC 1.1.1.42). Catalysed by isocitrate dehydrogenase: icd.

Cysteine biosynthesis, serine => cysteine (module M00021, complete in this genome)
Step 1: L-Serine => O-Acetyl-L-serine. L-Serine + Acetyl-CoA <=> O-Acetyl-L-serine + CoA (R00586, EC 2.3.1.30). Catalysed by serine O-acetyltransferase: cysE (sync_0087).
Step 2: O-Acetyl-L-serine + Hydrogen sulfide => L-Cysteine. O-Acetyl-L-serine + Hydrogen sulfide <=> L-Cysteine + Acetate (R00897, EC 2.5.1.47). Catalysed by cysteine synthase: cysK-1 (sync_0620), cysK-2 (sync_2577).

Photorespiration (module M00532, partly present)
Step 1: D-Ribulose 1,5-bisphosphate => 2-Phosphoglycolate + 3-Phospho-D-glycerate. D-Ribulose 1,5-bisphosphate + Oxygen <=> 3-Phospho-D-glycerate + 2-Phosphoglycolate (R03140, EC 4.1.1.39). Catalysed by ribulose-bisphosphate carboxylase large chain: cbbL; ribulose-bisphosphate carboxylase small chain: cbbS.
Step 2: 2-Phosphoglycolate => Glycolate. Reaction R01334. No gene is listed for this step.
Step 3: Glycolate + Oxygen => Glyoxylate + Hydrogen peroxide. Reaction R00475. No gene is listed for this step.
Step 4: Hydrogen peroxide => Oxygen. Reaction R00009. No gene is listed for this step.
Step 5: From the product of step 3: Glyoxylate + L-Glutamate => 2-Oxoglutarate + Glycine. Glycine + 2-Oxoglutarate <=> Glyoxylate + L-Glutamate (R00372, EC 2.6.1.44). Catalysed by alanine-glyoxylate transaminase / serine-glyoxylate transaminase / serine-pyruvate transaminase: sync_1566.
* Alternative to step 5: Glyoxylate => Glycine. L-Alanine + Glyoxylate <=> Pyruvate + Glycine (R00369, EC 2.6.1.44). Catalysed by alanine-glyoxylate transaminase / serine-glyoxylate transaminase / serine-pyruvate transaminase: sync_1566.
Step 6: Glycine => L-Serine. 5,10-Methylenetetrahydrofolate + Glycine + H2O <=> Tetrahydrofolate + L-Serine (R00945, EC 2.1.2.1). Catalysed by glycine hydroxymethyltransferase: glyA (sync_0300).
Step 7: L-Serine + Glyoxylate <=> Hydroxypyruvate + Glycine (R00588, EC 2.6.1.45). Catalysed by alanine-glyoxylate transaminase / serine-glyoxylate transaminase / serine-pyruvate transaminase: sync_1566.
Step 8: Hydroxypyruvate => D-Glycerate. Reaction R01388 or R01392. No gene is listed for this step.
Step 9: D-Glycerate => 3-Phospho-D-glycerate. ATP + D-Glycerate <=> ADP + 3-Phospho-D-glycerate (R01514, EC 2.7.1.31). Catalysed by D-glycerate 3-kinase: sync_1318.
Step 10: From the product of step 7: Glycine => Ammonia. Reaction R01221 (gcvP, lpdA, gcvT, gcvH), as in step 4 of module M00621.

Further reactions
* Acetyl-CoA => Malonyl-CoA. ATP + Acetyl-CoA + HCO3- <=> ADP + Orthophosphate + Malonyl-CoA (R00742, EC 6.4.1.2). Catalysed by acetyl-CoA carboxylase, biotin carboxylase subunit: accC (sync_2459); acetyl-CoA carboxylase carboxyl transferase subunit alpha: accA (sync_1988); acetyl-CoA carboxylase carboxyl transferase subunit beta: accD (sync_1707); acetyl-CoA carboxylase biotin carboxyl carrier protein: accB (sync_0033).
* Fumarate <=> (S)-Malate. (S)-Malate <=> Fumarate + H2O (R01082, EC 4.2.1.2). Catalysed by fumarate hydratase, class II: fumC (sync_2336).
* Phosphoenolpyruvate => Oxaloacetate. Orthophosphate + Oxaloacetate <=> H2O + Phosphoenolpyruvate + CO2 (R00345, EC 4.1.1.31). Catalysed by phosphoenolpyruvate carboxylase: ppc (sync_0460).
* alpha-D-Glucose => alpha-D-Glucose 6-phosphate. ATP + alpha-D-Glucose <=> ADP + alpha-D-Glucose 6-phosphate (R01786, EC 2.7.1.2). Catalysed by glucokinase: glk (sync_1868); glucokinase: sync_1879.
* Acetate => Acetyl-CoA. ATP + Acetate + CoA <=> AMP + Diphosphate + Acetyl-CoA (R00235, EC 6.2.1.1). Catalysed by acetyl-CoA synthetase: acsA (sync_1553).
* 10-Formyltetrahydrofolate => 5,10-Methenyltetrahydrofolate. 5,10-Methenyltetrahydrofolate + H2O <=> 10-Formyltetrahydrofolate + H+ (R01655, EC 3.5.4.9). Catalysed by methylenetetrahydrofolate dehydrogenase (NADP+) / methenyltetrahydrofolate cyclohydrolase: sync_0990.
* 5,10-Methenyltetrahydrofolate => 5,10-Methylenetetrahydrofolate. 5,10-Methylenetetrahydrofolate + NADP+ <=> 5,10-Methenyltetrahydrofolate + NADPH (R01220, EC 1.5.1.5). Catalysed by methylenetetrahydrofolate dehydrogenase (NADP+) / methenyltetrahydrofolate cyclohydrolase: sync_0990.
* 5,10-Methylenetetrahydrofolate => 5-Methyltetrahydrofolate. 5-Methyltetrahydrofolate + NAD+ <=> 5,10-Methylenetetrahydrofolate + NADH + H+ (R07168, EC 1.5.1.54). Catalysed by methylenetetrahydrofolate reductase (NADH): sync_2618.
* 2-Dehydro-3-deoxy-6-phospho-D-gluconate <=> D-Glyceraldehyde 3-phosphate + Pyruvate (R05605, EC 4.1.2.14). Catalysed by 2-dehydro-3-deoxyphosphogluconate aldolase / (4S)-4-hydroxy-2-oxoglutarate aldolase: eda (sync_0356).
* 3-Phospho-D-glycerate => 3-Phosphonooxypyruvate. 3-Phospho-D-glycerate + NAD+ <=> 3-Phosphonooxypyruvate + NADH + H+ (R01513, EC 1.1.1.95). Catalysed by D-3-phosphoglycerate dehydrogenase / 2-oxoglutarate reductase: serA (sync_2256).
* D-Ribose 5-phosphate <=> 5-Phospho-alpha-D-ribose 1-diphosphate. ATP + D-Ribose 5-phosphate <=> AMP + 5-Phospho-alpha-D-ribose 1-diphosphate (R01049, EC 2.7.6.1). Catalysed by ribose-phosphate pyrophosphokinase: prs (sync_1011).
* (S)-Malate => Oxaloacetate. (S)-Malate + Quinone <=> Oxaloacetate + Hydroquinone (R00361, EC 1.1.5.4). Catalysed by malate dehydrogenase (quinone): mqo (sync_0648).
* (Z)-But-2-ene-1,2,3-tricarboxylate <=> (2S,3R)-3-Hydroxybutane-1,2,3-tricarboxylate. (2S,3R)-3-Hydroxybutane-1,2,3-tricarboxylate <=> (Z)-But-2-ene-1,2,3-tricarboxylate + H2O (R04425, EC 4.2.1.99). Catalysed by aconitate hydratase 2 / 2-methylisocitrate dehydratase: acnB.
* Pyruvate => Acetyl-CoA. Pyruvate + CoA + NAD+ <=> Acetyl-CoA + CO2 + NADH + H+ (R00209, EC 1.2.1.104). Catalysed by pyruvate dehydrogenase E1 component subunit alpha: pdhA (sync_0764); pyruvate dehydrogenase E1 component subunit beta: pdhB (sync_1590); dihydrolipoyl dehydrogenase: lpdA; pyruvate dehydrogenase E2 component (dihydrolipoyllysine-residue acetyltransferase): sync_0617.
* 2-Oxoglutarate => Succinyl-CoA. 2-Oxoglutarate + CoA + NAD+ <=> Succinyl-CoA + CO2 + NADH + H+ (R08549, EC 1.2.1.105). Catalysed by dihydrolipoyl dehydrogenase: lpdA.
* alpha-D-Glucose 6-phosphate <=> beta-D-Fructose 6-phosphate (R02740, EC 5.3.1.9). Catalysed by glucose-6-phosphate isomerase: pgi.
* L-Serine => Ammonia + Pyruvate. L-Serine <=> Pyruvate + Ammonia (R00220, EC 4.3.1.19). Catalysed by threonine dehydratase: ilvA (sync_1411).
* Formaldehyde => Formate. S-Formylglutathione + H2O <=> Formate + Glutathione (R00527, EC 3.1.2.12). Catalysed by S-formylglutathione hydrolase: sync_1462.
* Formaldehyde => Formate. S-(Hydroxymethyl)glutathione + NAD+ <=> S-Formylglutathione + NADH + H+ (R06983, EC 1.1.1.284). Catalysed by S-(hydroxymethyl)glutathione dehydrogenase / alcohol dehydrogenase: sync_1463.
* Links beta-D-Glucose and D-Glucono-1,5-lactone. beta-D-Glucose + NAD+ <=> D-Glucono-1,5-lactone + NADH + H+ (R01520, EC 1.1.1.47). Catalysed by glucose 1-dehydrogenase: sync_1918.
* D-Glucono-1,5-lactone => D-Gluconic acid. D-Glucono-1,5-lactone + H2O <=> D-Gluconic acid (R01519, EC 3.1.1.17). Catalysed by gluconolactonase: sync_0856, sync_1920.
* Links beta-D-Glucose and D-Glucono-1,5-lactone. beta-D-Glucose + NADP+ <=> D-Glucono-1,5-lactone + NADPH + H+ (R01521, EC 1.1.1.47). Catalysed by glucose 1-dehydrogenase: sync_1918.

Modules complete in this genome
* Cysteine biosynthesis, serine => cysteine (M00021)
* Citrate cycle, first carbon oxidation, oxaloacetate => 2-oxoglutarate (M00010)
* Glycolysis, core module involving three-carbon compounds (M00002)
* Pentose phosphate pathway (Pentose phosphate cycle) (M00004)
* PRPP biosynthesis, ribose-5P => PRPP (M00005)
* Pentose phosphate pathway, oxidative phase, glucose-6P => ribulose-5P (M00006)
* Pentose phosphate pathway, non-oxidative phase, fructose-6P => ribose-5P (M00007)
* Glycine cleavage system (M00621)
* Pyruvate oxidation, pyruvate => acetyl-CoA (M00307)
* Reductive pentose phosphate cycle (Calvin cycle) (M00165)
